new_model_v2 (LewisLabUCSD/celegans_reconciliation): fatty acid degradation
Organism: an organism or community that the file does not name
135 reactions and 44 genes.

1. RXN909_122_c, EC 6.2.1.3
   ATP + CoA + Hexanoate → H+ + AMP + Diphosphate + Hexanoyl-CoA (n-C6:0CoA)  (cytosol)
   Genes: (C46F4.2) or (F28F8.2) or (F47G6.2) or (F47G6.2) or (R07C3.4) or (R09E10.3) or (R09E10.4) or (T08B1.6) or (Y65B4BL.5) or (F11A3.1)
   Evidence: PMID 12529643
   Note: proteins: C46F4.2, F28F8.2, F37C12.7, F47G6.2, R07C3.4, R09E10.3, R09E10.4, T08B1.6, Y65B4BL.5, Y76A2B.3

2. Hexanoyl-CoA:(acceptor) 2,3-oxidoreductase, EC 1.3.3.6
   H+ + FAD + Hexanoyl-CoA (n-C6:0CoA) → FADH2 + trans-Hex-2-enoyl-CoA  (cytosol)
   Genes: (F59F4.1) or (F58F9.7) or (F25C8.1) or (F08A8.4) or (F08A8.3) or (F08A8.2) or (F08A8.1) or (C48B4.1)
   Note: proteins: F59F4.1, F58F9.7, F25C8.1, F08A8.4, F08A8.3, F08A8.2, MONOMER909-4062, C48B4.1

3. carnitine O-hexanoyltransferase, EC 2.3.1.137
   L-Carnitine + Hexanoyl-CoA (n-C6:0CoA) ⇌ CoA + L-Hexanoylcarnitine  (cytosol)
   Genes: T20B3.1
   Note: proteins: T20B3.1

4. RXN909_98_c, EC 1.3.99.3
   H+ + FAD + Hexanoyl-CoA (n-C6:0CoA) → FADH2 + trans-Hex-2-enoyl-CoA  (cytosol)
   Genes: (K09H11.1) or (K05F1.3)
   Note: proteins: K09H11.1, K05F1.3

5. cerotoyl-CoA synthase, EC 6.2.1.3
   ATP + CoA + cerotate → H+ + AMP + Diphosphate + cerotoyl-CoA  (cytosol)
   Genes: (F28D1.9) or (F11A3.1) or (Y65B4BL.5) or (T08B1.6) or (R09E10.4) or (R09E10.3) or (R07C3.4) or (F47G6.2) or (F28F8.2) or (C46F4.2) or (F47G6.2)
   Evidence: PMID 20111596, 12529643
   Note: proteins: F28D1.9, Y76A2B.3, Y65B4BL.5, T08B1.6, R09E10.4, R09E10.3, R07C3.4, F37C12.7, F28F8.2, C46F4.2, F47G6.2

6. RXN909_223_c, EC 2.3.1.21
   L-Carnitine + cerotoyl-CoA ⇌ CoA + cerotoylcarnitine  (cytosol)
   Genes: (R07H5.2) or (Y46G5A.17)
   Note: proteins: R07H5.2, Y46G5A.17

7. cerotoyl-CoA dehydrogenase, EC 1.3.99.3
   H+ + FAD + cerotoyl-CoA → FADH2 + trans-hexacos-2-enoyl-[acp]  (cytosol)
   Genes: (K09H11.1) or (K05F1.3)
   Note: proteins: K09H11.1, K05F1.3

8. enoyl-CoA hydratase, EC 4.2.1.17
   H2O + trans-hexacos-2-enoyl-[acp] → (S)-3-hydroxyhexacosanoyl-CoA  (cytosol)
   Genes: (F43H9.1) or (F56B3.5) or (Y105E8A.4) or (T08B2.7) or (ech-1) or (T05G5.6)
   Note: proteins: F43H9.1, F56B3.5, Y105E8A.4, MONOMER909-4469, C29F3.1, T05G5.6

9. (S)-3-hydroxyacyl-CoA dehydrogenase, EC 1.1.1.35
   NAD+ + (S)-3-hydroxyhexacosanoyl-CoA → H+ + NADH + 3-oxohexacosanoyl-CoA  (cytosol)
   Genes: (B0272.3) or (F01G10.2) or (F01G10.3) or (F54C8.1) or (R09B5.6)
   Note: proteins: B0272.3, F01G10.2, F01G10.3, F54C8.1, R09B5.6

10. acetyl-CoA acyltransferase, EC 2.3.1.16
   CoA + 3-oxohexacosanoyl-CoA → Acetyl-CoA + tetracosanoyl-CoA  (cytosol)
   Genes: F53A2.7
   Note: proteins: F53A2.7

11. carnitine O-acetyltransferase, EC 2.3.1.7
   Acetyl-CoA + L-Carnitine ⇌ CoA + O-Acetylcarnitine  (cytosol)
   Genes: B0395.3
   Note: proteins: B0395.3

12. butanoyl-CoA:acetyl-CoA C-butanoyltransferase, EC 2.3.1.9
   Acetyl-CoA + Butanoyl-CoA ⇌ CoA + 3-Oxohexanoyl-CoA  (cytosol)
   Genes: (T02G5.8) or (T02G5.7) or (T02G5.4) or (F53A2.7)
   Evidence: PMID 18050505, 15996007, 18522834
   Note: proteins: T02G5.8, T02G5.7, T02G5.4, F53A2.7

13. (S)-hydroxyhexanoyl-CoA:NAD+ oxidoreductase, EC 1.1.1.211
   NAD+ + (S)-3-Hydroxyhexanoyl-CoA ⇌ H+ + NADH + 3-Oxohexanoyl-CoA  (cytosol)
   Genes: (T08B2.7) or (ech-1)
   Note: proteins: MONOMER909-4469, C29F3.1

14. acyl-CoA dehydrogenase, EC 1.3.99.3
   H+ + FAD + tetracosanoyl-CoA → trans-tetracos-2-enoyl-CoA + FADH2  (cytosol)
   Genes: (K09H11.1) or (K05F1.3)
   Note: proteins: K09H11.1, K05F1.3

15. enoyl-CoA hydratase, EC 4.2.1.17
   H2O + trans-tetracos-2-enoyl-CoA → 3-hydroxytetracosanoyl-CoA  (cytosol)
   Genes: (F43H9.1) or (F56B3.5) or (Y105E8A.4) or (T08B2.7) or (ech-1) or (T05G5.6)
   Note: proteins: F43H9.1, F56B3.5, Y105E8A.4, MONOMER909-4469, C29F3.1, T05G5.6

16. 3-hydroxyacyl-CoA dehydrogenase, EC 1.1.1.35
   NAD+ + 3-hydroxytetracosanoyl-CoA → H+ + NADH + 3-oxotetracosanoyl-CoA  (cytosol)
   Genes: (B0272.3) or (F01G10.2) or (F01G10.3) or (F54C8.1) or (R09B5.6)
   Note: proteins: B0272.3, F01G10.2, F01G10.3, F54C8.1, R09B5.6

17. acetyl-CoA acyltransferase, EC 2.3.1.16
   CoA + 3-oxotetracosanoyl-CoA → Acetyl-CoA + docosanoyl-CoA  (cytosol)
   Genes: F53A2.7
   Note: proteins: F53A2.7

18. RXN909_225_c, EC 2.3.1.21
   L-Carnitine + docosanoyl-CoA ⇌ CoA + docosanoylcarnitine  (cytosol)
   Genes: (R07H5.2) or (Y46G5A.17)
   Note: proteins: R07H5.2, Y46G5A.17

19. Docosanoyl-CoA dehydrogenase, EC 1.3.99.3
   H+ + FAD + docosanoyl-CoA → trans-2-docos-enoyl-CoA + FADH2  (cytosol)
   Genes: (K09H11.1) or (K05F1.3)
   Note: proteins: K09H11.1, K05F1.3

20. enoyl-CoA hydratase, EC 4.2.1.17
   H2O + trans-2-docos-enoyl-CoA → 3-hydroxydocosanoyl-CoA  (cytosol)
   Genes: (F43H9.1) or (F56B3.5) or (Y105E8A.4) or (T08B2.7) or (ech-1) or (T05G5.6)
   Note: proteins: F43H9.1, F56B3.5, Y105E8A.4, MONOMER909-4469, C29F3.1, T05G5.6

21. 3-hydroxyacyl-CoA dehydrogenase, EC 1.1.1.35
   NAD+ + 3-hydroxydocosanoyl-CoA → H+ + NADH + 3-oxo-behenyl-CoA  (cytosol)
   Genes: (B0272.3) or (F01G10.2) or (F01G10.3) or (F54C8.1) or (R09B5.6)
   Note: proteins: B0272.3, F01G10.2, F01G10.3, F54C8.1, R09B5.6

22. acetyl-CoA acyltransferase, EC 2.3.1.16
   CoA + 3-oxo-behenyl-CoA → Acetyl-CoA + arachidoyl-CoA  (cytosol)
   Genes: F53A2.7
   Note: proteins: F53A2.7

23. RXN909_170_c, EC 1.3.99.3
   H+ + FAD + arachidoyl-CoA → trans-eicos-2-enoyl-CoA + FADH2  (cytosol)
   Genes: (K09H11.1) or (K05F1.3)
   Note: proteins: K09H11.1, K05F1.3

24. enoyl-CoA hydratase, EC 4.2.1.17
   H2O + trans-eicos-2-enoyl-CoA → 3-hydroxyicosanoyl-CoA  (cytosol)
   Genes: (T08B2.7) or (T05G5.6) or (Y105E8A.4) or (F56B3.5) or (F43H9.1) or (ech-1)
   Note: proteins: MONOMER909-4469, T05G5.6, Y105E8A.4, F56B3.5, F43H9.1, C29F3.1

25. 3-hydroxyacyl-CoA dehydrogenase, EC 1.1.1.35
   NAD+ + 3-hydroxyicosanoyl-CoA → H+ + NADH + 3-oxoicosanoyl-CoA  (cytosol)
   Genes: (R09B5.6) or (B0272.3) or (F54C8.1) or (F01G10.3) or (F01G10.2)
   Note: proteins: R09B5.6, B0272.3, F54C8.1, F01G10.3, F01G10.2

26. acetyl-CoA acyltransferase, EC 2.3.1.16
   CoA + 3-oxoicosanoyl-CoA → Acetyl-CoA + Stearoyl-CoA (n-C18:0CoA)  (cytosol)
   Genes: F53A2.7
   Note: proteins: F53A2.7

27. Stearoyl-CoA Carnitine transferase, EC 2.3.1.21
   L-Carnitine + Stearoyl-CoA (n-C18:0CoA) → CoA + octadecanoylcarnitine  (cytosol)
   Genes: (R07H5.2) or (Y46G5A.17)
   Note: proteins: R07H5.2, Y46G5A.17

28. steroyl-CoA oxidase, EC 1.3.3.6
   H+ + Stearoyl-CoA (n-C18:0CoA) + FAD → trans-Octadec-2-enoyl-CoA + FADH2  (cytosol)
   Genes: (C48B4.1) or (F08A8.2) or (F08A8.3) or (F08A8.4) or (F25C8.1) or (F58F9.7) or (F59F4.1) or (F08A8.1)
   Note: proteins: C48B4.1, F08A8.2, F08A8.3, F08A8.4, F25C8.1, F58F9.7, F59F4.1, MONOMER909-4062

29. (S)-3-Hydroxyoctadecanoyl-CoA hydro-lyase, EC 4.2.1.17
   H2O + trans-Octadec-2-enoyl-CoA → (S)-3-Hydroxyoctadecanoyl-CoA  (cytosol)
   Genes: (T05G5.6) or (F43H9.1) or (F56B3.5) or (Y105E8A.4) or (T08B2.7) or (ech-1)
   Note: proteins: T05G5.6, F43H9.1, F56B3.5, Y105E8A.4, MONOMER909-4469, C29F3.1

30. (S)-3-Hydroxyoctadecanoyl-CoA:NAD+ oxidoreductase, EC 1.1.1.35
   NAD+ + (S)-3-Hydroxyoctadecanoyl-CoA → H+ + NADH + 3-oxo-stearoyl-CoA  (cytosol)
   Genes: (B0272.3) or (F01G10.2) or (F01G10.3) or (F54C8.1) or (R09B5.6)
   Note: proteins: B0272.3, F01G10.2, F01G10.3, F54C8.1, R09B5.6

31. palmitoyl-CoA:acetylCoA C-palmitoyltransferase, EC 2.3.1.16
   CoA + 3-oxo-stearoyl-CoA → Acetyl-CoA + Palmitoyl-CoA (n-C16:0CoA)  (cytosol)
   Genes: F53A2.7
   Note: proteins: F53A2.7

32. Palmitoyl-CoA:oxygen 2-oxidoreductase, EC 1.3.99.3
   H+ + Palmitoyl-CoA (n-C16:0CoA) + FAD ⇌ trans-Hexadec-2-enoyl-CoA + FADH2  (cytosol)
   Genes: (K09H11.1) or (K05F1.3)
   Note: proteins: K09H11.1, K05F1.3

33. Palmitoyl-CoA:oxygen 2-oxidoreductase, EC 1.3.3.6
   trans-Hexadec-2-enoyl-CoA + FADH2 ⇌ H+ + Palmitoyl-CoA (n-C16:0CoA) + FAD  (cytosol)
   Genes: (F59F4.1) or (F58F9.7) or (F25C8.1) or (F08A8.4) or (F08A8.3) or (F08A8.2) or (F08A8.1) or (C48B4.1)
   Note: proteins: F59F4.1, F58F9.7, F25C8.1, F08A8.4, F08A8.3, F08A8.2, MONOMER909-4062, C48B4.1

34. Palmitoyl-CoA:L-carnitine O-palmitoyltransferase, EC 2.3.1.21
   L-Carnitine + Palmitoyl-CoA (n-C16:0CoA) ⇌ CoA + L-Palmitoylcarnitine  (cytosol)
   Genes: (R07H5.2) or (Y46G5A.17)
   Note: proteins: R07H5.2, Y46G5A.17

35. (S)-3-Hydroxyoctadecanoyl-CoA:NAD+ oxidoreductase, EC 1.1.1.211
   NAD+ + (S)-3-Hydroxyoctadecanoyl-CoA → H+ + NADH + 3-oxo-stearoyl-CoA  (cytosol)
   Genes: (ech-1) or (T08B2.7)
   Note: proteins: C29F3.1, MONOMER909-4469

36. stearoyl-CoA oxidase, EC 1.3.99.3
   H+ + Stearoyl-CoA (n-C18:0CoA) + FAD → trans-Octadec-2-enoyl-CoA + FADH2  (cytosol)
   Genes: (K09H11.1) or (K05F1.3)
   Note: proteins: K09H11.1, K05F1.3

37. RXN909_226_c, EC 2.3.1.21
   L-Carnitine + arachidoyl-CoA ⇌ CoA + arachidoylcarnitine  (cytosol)
   Genes: (R07H5.2) or (Y46G5A.17)
   Note: proteins: R07H5.2, Y46G5A.17

38. RXN909_224_c, EC 2.3.1.21
   L-Carnitine + tetracosanoyl-CoA ⇌ CoA + tetracosanoylcarnitine  (cytosol)
   Genes: (R07H5.2) or (Y46G5A.17)
   Note: proteins: R07H5.2, Y46G5A.17

39. RXN909_122_m, EC 6.2.1.3
   CoA + ATP + Hexanoate → H+ + Diphosphate + Hexanoyl-CoA (n-C6:0CoA) + AMP  (mitochondrion)
   Genes: (F28F8.2) or (R07C3.4) or (R09E10.3) or (R09E10.4)
   Evidence: PMID 12529643
   Note: proteins: F28F8.2, R07C3.4, R09E10.3, R09E10.4

40. Hexanoyl-CoA:(acceptor) 2,3-oxidoreductase, EC 1.3.3.6
   H+ + FAD + Hexanoyl-CoA (n-C6:0CoA) → FADH2 + trans-Hex-2-enoyl-CoA  (mitochondrion)
   Genes: (F08A8.4) or (F08A8.1)
   Note: proteins: F08A8.4, MONOMER909-4062

41. carnitine O-hexanoyltransferase, EC 2.3.1.137
   Hexanoyl-CoA (n-C6:0CoA) + L-Carnitine ⇌ CoA + L-Hexanoylcarnitine  (mitochondrion)
   Genes: T20B3.1
   Note: proteins: T20B3.1

42. RXN909_98_m, EC 1.3.99.3
   H+ + FAD + Hexanoyl-CoA (n-C6:0CoA) → FADH2 + trans-Hex-2-enoyl-CoA  (mitochondrion)
   Genes: (K06A5.6) or (T25G12.5) or (T08G2.3) or (K05F1.3)
   Note: proteins: K06A5.6, T25G12.5, T08G2.3, K05F1.3

43. cerotoyl-CoA synthase, EC 6.2.1.3
   CoA + ATP + cerotate → H+ + Diphosphate + AMP + cerotoyl-CoA  (mitochondrion)
   Genes: (F28D1.9) or (R09E10.4) or (R09E10.3) or (R07C3.4) or (F28F8.2)
   Evidence: PMID 20111596, 12529643
   Note: proteins: F28D1.9, R09E10.4, R09E10.3, R07C3.4, F28F8.2

44. RXN909_223_m, EC 2.3.1.21
   L-Carnitine + cerotoyl-CoA ⇌ CoA + cerotoylcarnitine  (mitochondrion)
   Genes: Y46G5A.17
   Note: proteins: Y46G5A.17

45. cerotoyl-CoA dehydrogenase, EC 1.3.99.3
   H+ + FAD + cerotoyl-CoA → FADH2 + trans-hexacos-2-enoyl-CoA  (mitochondrion)
   Genes: (T25G12.5) or (K05F1.3) or (T08G2.3)
   Note: proteins: T25G12.5, K05F1.3, T08G2.3

46. enoyl-CoA hydratase, EC 4.2.1.17
   H2O + trans-hexacos-2-enoyl-CoA → (S)-3-hydroxyhexacosanoyl-CoA  (mitochondrion)
   Genes: (F43H9.1) or (F56B3.5) or (Y105E8A.4) or (ech-1) or (T05G5.6)
   Note: proteins: F43H9.1, F56B3.5, Y105E8A.4, C29F3.1, T05G5.6

47. (S)-3-hydroxyacyl-CoA dehydrogenase, EC 1.1.1.35
   NAD+ + (S)-3-hydroxyhexacosanoyl-CoA → NADH + H+ + 3-oxohexacosanoyl-CoA  (mitochondrion)
   Genes: (B0272.3) or (F01G10.3) or (F54C8.1)
   Note: proteins: B0272.3, F01G10.3, F54C8.1

48. acetyl-CoA acyltransferase, EC 2.3.1.16
   CoA + 3-oxohexacosanoyl-CoA → Acetyl-CoA + tetracosanoyl-CoA  (mitochondrion)
   Genes: (B0303.3) or (F53A2.7)
   Note: proteins: B0303.3, F53A2.7

49. carnitine O-acetyltransferase, EC 2.3.1.7
   Acetyl-CoA + L-Carnitine ⇌ CoA + O-Acetylcarnitine  (mitochondrion)
   Genes: B0395.3
   Note: proteins: B0395.3

50. butanoyl-CoA:acetyl-CoA C-butanoyltransferase, EC 2.3.1.9
   Acetyl-CoA + Butanoyl-CoA ⇌ CoA + 3-Oxohexanoyl-CoA  (mitochondrion)
   Genes: (T02G5.8) or (F53A2.7)
   Evidence: PMID 18050505, 15996007, 18522834
   Note: proteins: T02G5.8, F53A2.7

51. (S)-hydroxyhexanoyl-CoA:NAD+ oxidoreductase, EC 1.1.1.211
   NAD+ + (S)-3-Hydroxyhexanoyl-CoA ⇌ NADH + H+ + 3-Oxohexanoyl-CoA  (mitochondrion)
   Genes: ech-1
   Note: proteins: C29F3.1

52. RXN909_224_m, EC 2.3.1.21
   L-Carnitine + tetracosanoyl-CoA ⇌ CoA + tetracosanoylcarnitine  (mitochondrion)
   Genes: Y46G5A.17
   Note: proteins: Y46G5A.17

53. acyl-CoA dehydrogenase, EC 1.3.99.3
   H+ + FAD + tetracosanoyl-CoA → FADH2 + trans-tetracos-2-enoyl-CoA  (mitochondrion)
   Genes: (T25G12.5) or (K05F1.3) or (T08G2.3)
   Note: proteins: T25G12.5, K05F1.3, T08G2.3

54. enoyl-CoA hydratase, EC 4.2.1.17
   H2O + trans-tetracos-2-enoyl-CoA → 3-hydroxytetracosanoyl-CoA  (mitochondrion)
   Genes: (F43H9.1) or (F56B3.5) or (Y105E8A.4) or (ech-1) or (T05G5.6)
   Note: proteins: F43H9.1, F56B3.5, Y105E8A.4, C29F3.1, T05G5.6

55. 3-hydroxyacyl-CoA dehydrogenase, EC 1.1.1.35
   NAD+ + 3-hydroxytetracosanoyl-CoA → NADH + H+ + 3-oxotetracosanoyl-CoA  (mitochondrion)
   Genes: (B0272.3) or (F01G10.3) or (F54C8.1)
   Note: proteins: B0272.3, F01G10.3, F54C8.1

56. acetyl-CoA acyltransferase, EC 2.3.1.16
   CoA + 3-oxotetracosanoyl-CoA → Acetyl-CoA + docosanoyl-CoA  (mitochondrion)
   Genes: (B0303.3) or (F53A2.7)
   Note: proteins: B0303.3, F53A2.7

57. RXN909_225_m, EC 2.3.1.21
   L-Carnitine + docosanoyl-CoA ⇌ CoA + docosanoylcarnitine  (mitochondrion)
   Genes: Y46G5A.17
   Note: proteins: Y46G5A.17

58. Docosanoyl-CoA dehydrogenase, EC 1.3.99.3
   H+ + FAD + docosanoyl-CoA → FADH2 + trans-2-docos-enoyl-CoA  (mitochondrion)
   Genes: (T25G12.5) or (K05F1.3) or (T08G2.3)
   Note: proteins: T25G12.5, K05F1.3, T08G2.3

59. enoyl-CoA hydratase, EC 4.2.1.17
   H2O + trans-2-docos-enoyl-CoA → 3-hydroxydocosanoyl-CoA  (mitochondrion)
   Genes: (F43H9.1) or (F56B3.5) or (Y105E8A.4) or (ech-1) or (T05G5.6)
   Note: proteins: F43H9.1, F56B3.5, Y105E8A.4, C29F3.1, T05G5.6

60. 3-hydroxyacyl-CoA dehydrogenase, EC 1.1.1.35
   NAD+ + 3-hydroxydocosanoyl-CoA → NADH + H+ + 3-oxo-behenyl-CoA  (mitochondrion)
   Genes: (B0272.3) or (F01G10.3) or (F54C8.1)
   Note: proteins: B0272.3, F01G10.3, F54C8.1

61. acetyl-CoA acyltransferase, EC 2.3.1.16
   CoA + 3-oxo-behenyl-CoA → Acetyl-CoA + arachidoyl-CoA  (mitochondrion)
   Genes: (B0303.3) or (F53A2.7)
   Note: proteins: B0303.3, F53A2.7

62. RXN909_170_m, EC 1.3.99.3
   H+ + FAD + arachidoyl-CoA → FADH2 + trans-eicos-2-enoyl-CoA  (mitochondrion)
   Genes: (T25G12.5) or (K05F1.3) or (T08G2.3)
   Note: proteins: T25G12.5, K05F1.3, T08G2.3

63. enoyl-CoA hydratase, EC 4.2.1.17
   H2O + trans-eicos-2-enoyl-CoA → 3-hydroxyicosanoyl-CoA  (mitochondrion)
   Genes: (T05G5.6) or (Y105E8A.4) or (F56B3.5) or (F43H9.1) or (ech-1)
   Note: proteins: T05G5.6, Y105E8A.4, F56B3.5, F43H9.1, C29F3.1

64. 3-hydroxyacyl-CoA dehydrogenase, EC 1.1.1.35
   NAD+ + 3-hydroxyicosanoyl-CoA → NADH + H+ + 3-oxoicosanoyl-CoA  (mitochondrion)
   Genes: (B0272.3) or (F54C8.1) or (F01G10.3)
   Note: proteins: B0272.3, F54C8.1, F01G10.3

65. acetyl-CoA acyltransferase, EC 2.3.1.16
   CoA + 3-oxoicosanoyl-CoA → Acetyl-CoA + Stearoyl-CoA (n-C18:0CoA)  (mitochondrion)
   Genes: (B0303.3) or (F53A2.7)
   Note: proteins: B0303.3, F53A2.7

66. Stearoyl-CoA Carnitine transferase, EC 2.3.1.21
   L-Carnitine + Stearoyl-CoA (n-C18:0CoA) → CoA + octadecanoylcarnitine  (mitochondrion)
   Genes: Y46G5A.17
   Note: proteins: Y46G5A.17

67. steroyl-CoA oxidase, EC 1.3.3.6
   H+ + FAD + Stearoyl-CoA (n-C18:0CoA) → FADH2 + trans-Octadec-2-enoyl-CoA  (mitochondrion)
   Genes: (F08A8.4) or (F08A8.1)
   Note: proteins: F08A8.4, MONOMER909-4062

68. (S)-3-Hydroxyoctadecanoyl-CoA hydro-lyase, EC 4.2.1.17
   H2O + trans-Octadec-2-enoyl-CoA → (S)-3-Hydroxyoctadecanoyl-CoA  (mitochondrion)
   Genes: (T05G5.6) or (F43H9.1) or (F56B3.5) or (Y105E8A.4) or (ech-1)
   Note: proteins: T05G5.6, F43H9.1, F56B3.5, Y105E8A.4, C29F3.1

69. (S)-3-Hydroxyoctadecanoyl-CoA:NAD+ oxidoreductase, EC 1.1.1.35
   NAD+ + (S)-3-Hydroxyoctadecanoyl-CoA → NADH + H+ + 3-oxo-stearoyl-CoA  (mitochondrion)
   Genes: (B0272.3) or (F01G10.3) or (F54C8.1)
   Note: proteins: B0272.3, F01G10.3, F54C8.1

70. palmitoyl-CoA:acetylCoA C-palmitoyltransferase, EC 2.3.1.16
   CoA + 3-oxo-stearoyl-CoA → Acetyl-CoA + Palmitoyl-CoA (n-C16:0CoA)  (mitochondrion)
   Genes: (B0303.3) or (F53A2.7)
   Note: proteins: B0303.3, F53A2.7

71. Palmitoyl-CoA:oxygen 2-oxidoreductase, EC 1.3.99.3
   H+ + FAD + Palmitoyl-CoA (n-C16:0CoA) ⇌ FADH2 + trans-Hexadec-2-enoyl-CoA  (mitochondrion)
   Genes: (T25G12.5) or (T08G2.3) or (K05F1.3)
   Note: proteins: T25G12.5, T08G2.3, K05F1.3

72. Palmitoyl-CoA:oxygen 2-oxidoreductase, EC 1.3.3.6
   FADH2 + trans-Hexadec-2-enoyl-CoA ⇌ H+ + FAD + Palmitoyl-CoA (n-C16:0CoA)  (mitochondrion)
   Genes: (F08A8.4) or (F08A8.1)
   Note: proteins: F08A8.4, MONOMER909-4062

73. Palmitoyl-CoA:L-carnitine O-palmitoyltransferase, EC 2.3.1.21
   Palmitoyl-CoA (n-C16:0CoA) + L-Carnitine ⇌ CoA + L-Palmitoylcarnitine  (mitochondrion)
   Genes: Y46G5A.17
   Note: proteins: Y46G5A.17

74. (S)-3-Hydroxyoctadecanoyl-CoA:NAD+ oxidoreductase, EC 1.1.1.211
   NAD+ + (S)-3-Hydroxyoctadecanoyl-CoA → NADH + H+ + 3-oxo-stearoyl-CoA  (mitochondrion)
   Genes: ech-1
   Note: proteins: C29F3.1

75. stearoyl-CoA oxidase, EC 1.3.99.3
   H+ + FAD + Stearoyl-CoA (n-C18:0CoA) → FADH2 + trans-Octadec-2-enoyl-CoA  (mitochondrion)
   Genes: (T08G2.3) or (K05F1.3) or (T25G12.5)
   Note: proteins: T08G2.3, K05F1.3, T25G12.5

76. RXN909_226_m, EC 2.3.1.21
   L-Carnitine + arachidoyl-CoA ⇌ CoA + arachidoylcarnitine  (mitochondrion)
   Genes: Y46G5A.17
   Note: proteins: Y46G5A.17

77. arachidoyl-CoA synthase, EC 6.2.1.3
   ATP + CoA + arachidate → H+ + AMP + Diphosphate + arachidoyl-CoA  (cytosol)
   Genes: (Y65B4BL.5) or (F11A3.1) or (T08B1.6) or (R09E10.4) or (R09E10.3) or (R07C3.4) or (F47G6.2) or (F28F8.2) or (C46F4.2) or (F47G6.2)
   Evidence: PMID 12529643
   Note: proteins: Y65B4BL.5, Y76A2B.3, T08B1.6, R09E10.4, R09E10.3, R07C3.4, F37C12.7, F28F8.2, C46F4.2, F47G6.2

78. arachidoyl-CoA synthase, EC 6.2.1.3
   CoA + ATP + arachidate → H+ + Diphosphate + AMP + arachidoyl-CoA  (mitochondrion)
   Genes: (R09E10.4) or (R09E10.3) or (R07C3.4) or (F28F8.2)
   Evidence: PMID 12529643
   Note: proteins: R09E10.4, R09E10.3, R07C3.4, F28F8.2

79. caprate:CoA-ligase, EC 6.2.1.3
   CoA + ATP + caprate → H+ + Diphosphate + decanoyl-CoA + AMP  (mitochondrion)
   Genes: (F28F8.2) or (R07C3.4) or (R09E10.3) or (R09E10.4)
   Evidence: PMID 12529643
   Note: proteins: F28F8.2, R07C3.4, R09E10.3, R09E10.4

80. Decanoyl-CoA:(acceptor) 2,3-oxidoreductase, EC 1.3.99.3
   H+ + FAD + decanoyl-CoA → FADH2 + trans-Dec-2-enoyl-CoA  (mitochondrion)
   Genes: (T25G12.5) or (T08G2.3) or (K05F1.3)
   Note: proteins: T25G12.5, T08G2.3, K05F1.3

81. Decanoyl-CoA:(acceptor) 2,3-oxidoreductase, EC 1.3.3.6
   H+ + FAD + decanoyl-CoA → FADH2 + trans-Dec-2-enoyl-CoA  (mitochondrion)
   Genes: (F08A8.4) or (F08A8.1)
   Note: proteins: F08A8.4, MONOMER909-4062

82. decanoyl CoA carnitine transferase, EC 2.3.1.21
   decanoyl-CoA + L-Carnitine ⇌ CoA + decanoylcarnitine  (mitochondrion)
   Genes: Y46G5A.17
   Note: proteins: Y46G5A.17

83. caprate:CoA-ligase, EC 6.2.1.3
   ATP + CoA + caprate → H+ + AMP + Diphosphate + decanoyl-CoA  (cytosol)
   Genes: (C46F4.2) or (F28F8.2) or (F47G6.2) or (F47G6.2) or (R07C3.4) or (R09E10.3) or (R09E10.4) or (T08B1.6) or (Y65B4BL.5) or (F11A3.1)
   Evidence: PMID 12529643
   Note: proteins: C46F4.2, F28F8.2, F37C12.7, F47G6.2, R07C3.4, R09E10.3, R09E10.4, T08B1.6, Y65B4BL.5, Y76A2B.3

84. Decanoyl-CoA:(acceptor) 2,3-oxidoreductase, EC 1.3.99.3
   H+ + decanoyl-CoA + FAD → trans-Dec-2-enoyl-CoA + FADH2  (cytosol)
   Genes: (K09H11.1) or (K05F1.3)
   Note: proteins: K09H11.1, K05F1.3

85. Decanoyl-CoA:(acceptor) 2,3-oxidoreductase, EC 1.3.3.6
   H+ + decanoyl-CoA + FAD → trans-Dec-2-enoyl-CoA + FADH2  (cytosol)
   Genes: (F59F4.1) or (F58F9.7) or (F25C8.1) or (F08A8.4) or (F08A8.3) or (F08A8.2) or (F08A8.1) or (C48B4.1)
   Note: proteins: F59F4.1, F58F9.7, F25C8.1, F08A8.4, F08A8.3, F08A8.2, MONOMER909-4062, C48B4.1

86. decanoyl CoA carnitine transferase, EC 2.3.1.21
   L-Carnitine + decanoyl-CoA ⇌ CoA + decanoylcarnitine  (cytosol)
   Genes: (R07H5.2) or (Y46G5A.17)
   Note: proteins: R07H5.2, Y46G5A.17

87. RXN909_95_m, EC 1.1.1.211
   NAD+ + (S)-3-hydroxyoctanoyl-CoA ⇌ NADH + H+ + 3-oxooctanoyl-CoA  (mitochondrion)
   Genes: ech-1
   Note: proteins: C29F3.1

88. RXN909_95_c, EC 1.1.1.211
   NAD+ + (S)-3-hydroxyoctanoyl-CoA ⇌ H+ + NADH + 3-oxooctanoyl-CoA  (cytosol)
   Genes: (T08B2.7) or (ech-1)
   Note: proteins: MONOMER909-4469, C29F3.1

89. laurate:CoA-ligase, EC 6.2.1.3
   ATP + CoA + Dodecanoate (n-C12:0) → H+ + AMP + Diphosphate + Dodecanoyl-CoA (n-C12:0CoA)  (cytosol)
   Genes: (C46F4.2) or (F28F8.2) or (F47G6.2) or (F47G6.2) or (R07C3.4) or (R09E10.3) or (R09E10.4) or (T08B1.6) or (Y65B4BL.5) or (F11A3.1)
   Evidence: PMID 12529643
   Note: proteins: C46F4.2, F28F8.2, F37C12.7, F47G6.2, R07C3.4, R09E10.3, R09E10.4, T08B1.6, Y65B4BL.5, Y76A2B.3

90. RXN909_133_c, EC 2.3.1.21
   L-Carnitine + Dodecanoyl-CoA (n-C12:0CoA) ⇌ CoA + lauroylcarnitine  (cytosol)
   Genes: (R07H5.2) or (Y46G5A.17)
   Note: proteins: R07H5.2, Y46G5A.17

91. RXN909_82_c, EC 1.3.99.3
   H+ + Dodecanoyl-CoA (n-C12:0CoA) + FAD → trans-Dodec-2-enoyl-CoA + FADH2  (cytosol)
   Genes: (K09H11.1) or (K05F1.3)
   Note: proteins: K09H11.1, K05F1.3

92. Lauroyl-CoA:(acceptor) 2,3-oxidoreductase, EC 1.3.3.6
   H+ + Dodecanoyl-CoA (n-C12:0CoA) + FAD → trans-Dodec-2-enoyl-CoA + FADH2  (cytosol)
   Genes: (F59F4.1) or (F58F9.7) or (F25C8.1) or (F08A8.4) or (F08A8.3) or (F08A8.2) or (F08A8.1) or (C48B4.1)
   Note: proteins: F59F4.1, F58F9.7, F25C8.1, F08A8.4, F08A8.3, F08A8.2, MONOMER909-4062, C48B4.1

93. laurate:CoA-ligase, EC 6.2.1.3
   CoA + ATP + Dodecanoate (n-C12:0) → H+ + Diphosphate + Dodecanoyl-CoA (n-C12:0CoA) + AMP  (mitochondrion)
   Genes: (F28F8.2) or (R07C3.4) or (R09E10.3) or (R09E10.4)
   Evidence: PMID 12529643
   Note: proteins: F28F8.2, R07C3.4, R09E10.3, R09E10.4

94. RXN909_133_m, EC 2.3.1.21
   Dodecanoyl-CoA (n-C12:0CoA) + L-Carnitine ⇌ CoA + lauroylcarnitine  (mitochondrion)
   Genes: Y46G5A.17
   Note: proteins: Y46G5A.17

95. RXN909_82_m, EC 1.3.99.3
   H+ + FAD + Dodecanoyl-CoA (n-C12:0CoA) → FADH2 + trans-Dodec-2-enoyl-CoA  (mitochondrion)
   Genes: (T25G12.5) or (T08G2.3) or (K05F1.3)
   Note: proteins: T25G12.5, T08G2.3, K05F1.3

96. Lauroyl-CoA:(acceptor) 2,3-oxidoreductase, EC 1.3.3.6
   H+ + FAD + Dodecanoyl-CoA (n-C12:0CoA) → FADH2 + trans-Dodec-2-enoyl-CoA  (mitochondrion)
   Genes: (F08A8.4) or (F08A8.1)
   Note: proteins: F08A8.4, MONOMER909-4062

97. (S)-hydroxydecanoyl-CoA:NAD+ oxidoreductase, EC 1.1.1.211
   NAD+ + (S)-3-Hydroxydecanoyl-CoA ⇌ H+ + NADH + 3-Oxodecanoyl-CoA  (cytosol)
   Genes: (T08B2.7) or (ech-1)
   Note: proteins: MONOMER909-4469, C29F3.1

98. (S)-hydroxydecanoyl-CoA:NAD+ oxidoreductase, EC 1.1.1.211
   NAD+ + (S)-3-Hydroxydecanoyl-CoA ⇌ NADH + H+ + 3-Oxodecanoyl-CoA  (mitochondrion)
   Genes: ech-1
   Note: proteins: C29F3.1

99. stearoyl-CoA synthase, EC 6.2.1.3
   CoA + ATP + octadecanoate (n-C18:0) → H+ + Diphosphate + AMP + Stearoyl-CoA (n-C18:0CoA)  (mitochondrion)
   Genes: (F28F8.2) or (R07C3.4) or (R09E10.3) or (R09E10.4)
   Evidence: PMID 12529643
   Note: proteins: F28F8.2, R07C3.4, R09E10.3, R09E10.4

100. stearoyl-CoA synthase, EC 6.2.1.3
   ATP + CoA + octadecanoate (n-C18:0) → H+ + AMP + Diphosphate + Stearoyl-CoA (n-C18:0CoA)  (cytosol)
   Genes: (F47G6.2) or (C46F4.2) or (F28F8.2) or (F47G6.2) or (R07C3.4) or (R09E10.3) or (R09E10.4) or (T08B1.6) or (Y65B4BL.5) or (F11A3.1)
   Evidence: PMID 12529643
   Note: proteins: F47G6.2, C46F4.2, F28F8.2, F37C12.7, R07C3.4, R09E10.3, R09E10.4, T08B1.6, Y65B4BL.5, Y76A2B.3

101. (S)-3-Hydroxyhexadecanoyl-CoA:NAD+ oxidoreductase, EC 1.1.1.35
   NAD+ + (S)-3-Hydroxyhexadecanoyl-CoA ⇌ H+ + NADH + 3-Oxohexadecanoyl-CoA  (cytosol)
   Genes: (R09B5.6) or (F54C8.1) or (F01G10.3) or (F01G10.2) or (B0272.3)
   Note: proteins: R09B5.6, F54C8.1, F01G10.3, F01G10.2, B0272.3

102. (S)-3-Hydroxyhexadecanoyl-CoA:NAD+ oxidoreductase, EC 1.1.1.35
   NAD+ + (S)-3-Hydroxyhexadecanoyl-CoA ⇌ NADH + H+ + 3-Oxohexadecanoyl-CoA  (mitochondrion)
   Genes: (F54C8.1) or (F01G10.3) or (B0272.3)
   Note: proteins: F54C8.1, F01G10.3, B0272.3

103. butyrate:CoA-ligase, EC 6.2.1.3
   ATP + CoA + butyrate → H+ + AMP + Diphosphate + Butanoyl-CoA  (cytosol)
   Genes: (C46F4.2) or (F28F8.2) or (F47G6.2) or (F47G6.2) or (R07C3.4) or (R09E10.3) or (R09E10.4) or (T08B1.6) or (Y65B4BL.5) or (F11A3.1)
   Evidence: PMID 12529643
   Note: proteins: C46F4.2, F28F8.2, F37C12.7, F47G6.2, R07C3.4, R09E10.3, R09E10.4, T08B1.6, Y65B4BL.5, Y76A2B.3

104. Butanoyl-CoA:oxygen 2-oxidoreductase, EC 1.3.99.3
   H+ + FAD + Butanoyl-CoA → FADH2 + Crotonoyl-CoA  (cytosol)
   Genes: (K09H11.1) or (K05F1.3)
   Note: proteins: K09H11.1, K05F1.3

105. carnitine butyryl coenzyme A transferase, EC 2.3.1.7
   L-Carnitine + Butanoyl-CoA ⇌ CoA + O-Butanoylcarnitine  (cytosol)
   Genes: B0395.3
   Note: proteins: B0395.3

106. Butanoyl-CoA:oxygen 2-oxidoreductase, EC 1.3.3.6
   H+ + FAD + Butanoyl-CoA → FADH2 + Crotonoyl-CoA  (cytosol)
   Genes: (F59F4.1) or (F58F9.7) or (F25C8.1) or (F08A8.4) or (F08A8.3) or (F08A8.2) or (F08A8.1) or (C48B4.1)
   Note: proteins: F59F4.1, F58F9.7, F25C8.1, F08A8.4, F08A8.3, F08A8.2, MONOMER909-4062, C48B4.1

107. butyrate:CoA-ligase, EC 6.2.1.3
   CoA + ATP + butyrate → H+ + Diphosphate + Butanoyl-CoA + AMP  (mitochondrion)
   Genes: (F28F8.2) or (R07C3.4) or (R09E10.3) or (R09E10.4)
   Evidence: PMID 12529643
   Note: proteins: F28F8.2, R07C3.4, R09E10.3, R09E10.4

108. Butanoyl-CoA:oxygen 2-oxidoreductase, EC 1.3.99.3
   H+ + FAD + Butanoyl-CoA → FADH2 + Crotonoyl-CoA  (mitochondrion)
   Genes: (K06A5.6) or (T25G12.5) or (T08G2.3) or (K05F1.3)
   Note: proteins: K06A5.6, T25G12.5, T08G2.3, K05F1.3

109. carnitine butyryl coenzyme A transferase, EC 2.3.1.7
   Butanoyl-CoA + L-Carnitine ⇌ CoA + O-Butanoylcarnitine  (mitochondrion)
   Genes: B0395.3
   Note: proteins: B0395.3

110. Butanoyl-CoA:oxygen 2-oxidoreductase, EC 1.3.3.6
   H+ + FAD + Butanoyl-CoA → FADH2 + Crotonoyl-CoA  (mitochondrion)
   Genes: (F08A8.4) or (F08A8.1)
   Note: proteins: F08A8.4, MONOMER909-4062

111. octanoate:CoA-ligase, EC 6.2.1.3
   CoA + ATP + octanoate → H+ + Diphosphate + Octanoyl-CoA (n-C8:0CoA) + AMP  (mitochondrion)
   Genes: (F28F8.2) or (R07C3.4) or (R09E10.3) or (R09E10.4)
   Evidence: PMID 12529643
   Note: proteins: F28F8.2, R07C3.4, R09E10.3, R09E10.4

112. carnitine ocanoyl CoA transferase, EC 2.3.1.21
   Octanoyl-CoA (n-C8:0CoA) + L-Carnitine → CoA + L-octanoylcarnitine  (mitochondrion)
   Genes: Y46G5A.17
   Note: proteins: Y46G5A.17

113. carnitine O-octanoyltransferase, EC 2.3.1.137
   Octanoyl-CoA (n-C8:0CoA) + L-Carnitine ⇌ CoA + L-octanoylcarnitine  (mitochondrion)
   Genes: T20B3.1
   Note: proteins: T20B3.1

114. Octanoyl-CoA:oxygen 2-oxidoreductase, EC 1.3.3.6
   H+ + FAD + Octanoyl-CoA (n-C8:0CoA) → FADH2 + trans-Oct-2-enoyl-CoA  (mitochondrion)
   Genes: (F08A8.4) or (F08A8.1)
   Note: proteins: F08A8.4, MONOMER909-4062

115. Octanoyl-CoA:oxygen 2-oxidoreductase, EC 1.3.99.3
   H+ + FAD + Octanoyl-CoA (n-C8:0CoA) → FADH2 + trans-Oct-2-enoyl-CoA  (mitochondrion)
   Genes: (T25G12.5) or (T08G2.3) or (K05F1.3)
   Note: proteins: T25G12.5, T08G2.3, K05F1.3

116. octanoate:CoA-ligase, EC 6.2.1.3
   ATP + CoA + octanoate → H+ + AMP + Diphosphate + Octanoyl-CoA (n-C8:0CoA)  (cytosol)
   Genes: (C46F4.2) or (F28F8.2) or (F47G6.2) or (F47G6.2) or (R07C3.4) or (R09E10.3) or (R09E10.4) or (T08B1.6) or (Y65B4BL.5) or (F11A3.1)
   Evidence: PMID 12529643
   Note: proteins: C46F4.2, F28F8.2, F37C12.7, F47G6.2, R07C3.4, R09E10.3, R09E10.4, T08B1.6, Y65B4BL.5, Y76A2B.3

117. carnitine ocanoyl CoA transferase, EC 2.3.1.21
   L-Carnitine + Octanoyl-CoA (n-C8:0CoA) → CoA + L-octanoylcarnitine  (cytosol)
   Genes: (R07H5.2) or (Y46G5A.17)
   Note: proteins: R07H5.2, Y46G5A.17

118. carnitine O-octanoyltransferase, EC 2.3.1.137
   L-Carnitine + Octanoyl-CoA (n-C8:0CoA) ⇌ CoA + L-octanoylcarnitine  (cytosol)
   Genes: T20B3.1
   Note: proteins: T20B3.1

119. Octanoyl-CoA:oxygen 2-oxidoreductase, EC 1.3.3.6
   H+ + Octanoyl-CoA (n-C8:0CoA) + FAD → FADH2 + trans-Oct-2-enoyl-CoA  (cytosol)
   Genes: (F59F4.1) or (F58F9.7) or (F25C8.1) or (F08A8.4) or (F08A8.3) or (F08A8.2) or (F08A8.1) or (C48B4.1)
   Note: proteins: F59F4.1, F58F9.7, F25C8.1, F08A8.4, F08A8.3, F08A8.2, MONOMER909-4062, C48B4.1

120. Octanoyl-CoA:oxygen 2-oxidoreductase, EC 1.3.99.3
   H+ + Octanoyl-CoA (n-C8:0CoA) + FAD → FADH2 + trans-Oct-2-enoyl-CoA  (cytosol)
   Genes: (K09H11.1) or (K05F1.3)
   Note: proteins: K09H11.1, K05F1.3

121. lignoceroyl-CoA synthase, EC 6.2.1.3
   CoA + ATP + lignocerate → H+ + Diphosphate + AMP + tetracosanoyl-CoA  (mitochondrion)
   Genes: (F28D1.9) or (R09E10.4) or (R09E10.3) or (R07C3.4) or (F28F8.2)
   Evidence: PMID 20111596, 12529643
   Note: proteins: F28D1.9, R09E10.4, R09E10.3, R07C3.4, F28F8.2

122. Acetoacetate--CoA ligase, EC 6.2.1.16
   ATP + CoA + Acetoacetate → H+ + AMP + Diphosphate + Acetoacetyl-CoA  (cytosol)
   Genes: K03A1.5
   Note: proteins: K03A1.5

123. lignoceroyl-CoA synthase, EC 6.2.1.3
   ATP + CoA + lignocerate → H+ + AMP + Diphosphate + tetracosanoyl-CoA  (cytosol)
   Genes: (F28D1.9) or (F11A3.1) or (Y65B4BL.5) or (T08B1.6) or (R09E10.4) or (R09E10.3) or (R07C3.4) or (F47G6.2) or (F28F8.2) or (C46F4.2) or (F47G6.2)
   Evidence: PMID 20111596, 12529643
   Note: proteins: F28D1.9, Y76A2B.3, Y65B4BL.5, T08B1.6, R09E10.4, R09E10.3, R07C3.4, F37C12.7, F28F8.2, C46F4.2, F47G6.2

124. Behenoyl-CoA synthase, EC 6.2.1.3
   ATP + CoA + behenate → H+ + AMP + Diphosphate + docosanoyl-CoA  (cytosol)
   Genes: (F28D1.9) or (F11A3.1) or (Y65B4BL.5) or (T08B1.6) or (R09E10.4) or (R09E10.3) or (R07C3.4) or (F47G6.2) or (F28F8.2) or (C46F4.2) or (F47G6.2)
   Evidence: PMID 20111596, 12529643
   Note: proteins: F28D1.9, Y76A2B.3, Y65B4BL.5, T08B1.6, R09E10.4, R09E10.3, R07C3.4, F37C12.7, F28F8.2, C46F4.2, F47G6.2

125. Behenoyl-CoA synthase, EC 6.2.1.3
   CoA + ATP + behenate → H+ + Diphosphate + AMP + docosanoyl-CoA  (mitochondrion)
   Genes: (F28D1.9) or (R09E10.4) or (R09E10.3) or (R07C3.4) or (F28F8.2)
   Evidence: PMID 20111596, 12529643
   Note: proteins: F28D1.9, R09E10.4, R09E10.3, R07C3.4, F28F8.2

126. (S)-3-Hydroxytetradecanoyl-CoA:NAD+ oxidoreductase, EC 1.1.1.35
   NAD+ + (S)-3-hydroxytetradecanoyl-CoA → NADH + H+ + 3-Oxotetradecanoyl-CoA  (mitochondrion)
   Genes: (F54C8.1) or (F01G10.3) or (B0272.3)
   Note: proteins: F54C8.1, F01G10.3, B0272.3

127. (S)-3-Hydroxytetradecanoyl-CoA:NAD+ oxidoreductase, EC 1.1.1.35
   NAD+ + (S)-3-hydroxytetradecanoyl-CoA → H+ + NADH + 3-Oxotetradecanoyl-CoA  (cytosol)
   Genes: (R09B5.6) or (F54C8.1) or (F01G10.3) or (F01G10.2) or (B0272.3)
   Note: proteins: R09B5.6, F54C8.1, F01G10.3, F01G10.2, B0272.3

128. myristate:CoA ligase, EC 6.2.1.3
   CoA + ATP + tetradecanoate (n-C14:0) → H+ + Diphosphate + Tetradecanoyl-CoA (n-C14:0CoA) + AMP  (mitochondrion)
   Genes: (F28F8.2) or (R07C3.4) or (R09E10.3) or (R09E10.4)
   Evidence: PMID 12529643
   Note: proteins: F28F8.2, R07C3.4, R09E10.3, R09E10.4

129. carnitine O-myristoyltransferase, EC 2.3.1.21
   Tetradecanoyl-CoA (n-C14:0CoA) + L-Carnitine ⇌ CoA + L-Myristoylcarnitine  (mitochondrion)
   Genes: Y46G5A.17
   Note: proteins: Y46G5A.17

130. Tetradecanoyl-CoA:(acceptor) 2,3-oxidoreductase, EC 1.3.3.6
   H+ + FAD + Tetradecanoyl-CoA (n-C14:0CoA) → FADH2 + trans-Tetradec-2-enoyl-CoA  (mitochondrion)
   Genes: (F08A8.4) or (F08A8.1)
   Note: proteins: F08A8.4, MONOMER909-4062

131. Tetradecanoyl-CoA:(acceptor) 2,3-oxidoreductase, EC 1.3.99.3
   H+ + FAD + Tetradecanoyl-CoA (n-C14:0CoA) → FADH2 + trans-Tetradec-2-enoyl-CoA  (mitochondrion)
   Genes: (T25G12.5) or (T08G2.3) or (K05F1.3)
   Note: proteins: T25G12.5, T08G2.3, K05F1.3

132. myristate:CoA ligase, EC 6.2.1.3
   ATP + CoA + tetradecanoate (n-C14:0) → H+ + AMP + Diphosphate + Tetradecanoyl-CoA (n-C14:0CoA)  (cytosol)
   Genes: (C46F4.2) or (F47G6.2) or (F28F8.2) or (F47G6.2) or (R07C3.4) or (R09E10.3) or (R09E10.4) or (T08B1.6) or (Y65B4BL.5) or (F11A3.1)
   Evidence: PMID 12529643
   Note: proteins: C46F4.2, F47G6.2, F28F8.2, F37C12.7, R07C3.4, R09E10.3, R09E10.4, T08B1.6, Y65B4BL.5, Y76A2B.3

133. carnitine O-myristoyltransferase, EC 2.3.1.21
   L-Carnitine + Tetradecanoyl-CoA (n-C14:0CoA) ⇌ CoA + L-Myristoylcarnitine  (cytosol)
   Genes: (R07H5.2) or (Y46G5A.17)
   Note: proteins: R07H5.2, Y46G5A.17

134. Tetradecanoyl-CoA:(acceptor) 2,3-oxidoreductase, EC 1.3.3.6
   H+ + Tetradecanoyl-CoA (n-C14:0CoA) + FAD → trans-Tetradec-2-enoyl-CoA + FADH2  (cytosol)
   Genes: (F59F4.1) or (F58F9.7) or (F25C8.1) or (F08A8.4) or (F08A8.3) or (F08A8.2) or (F08A8.1) or (C48B4.1)
   Note: proteins: F59F4.1, F58F9.7, F25C8.1, F08A8.4, F08A8.3, F08A8.2, MONOMER909-4062, C48B4.1

135. Tetradecanoyl-CoA:(acceptor) 2,3-oxidoreductase, EC 1.3.99.3
   H+ + Tetradecanoyl-CoA (n-C14:0CoA) + FAD → trans-Tetradec-2-enoyl-CoA + FADH2  (cytosol)
   Genes: (K09H11.1) or (K05F1.3)
   Note: proteins: K09H11.1, K05F1.3